One subsystem of PlantCoreMetabolism v1.3.0 (cropsinsilico/ODE_FBA_Photosynthesis2021), a genome-scale metabolic model of an organism or community that the file does not name: 3 reactions and 5 genes.

reaction | equation | compartment | EC | gene rule | PMID
HOMOSERKIN-RXN:Homoserine kinase | 0.9 ATP + 0.1 aATP + HOMO-SER → 0.9 H+ + 0.8 ADP + 0.2 aADP + O-PHOSPHO-L-HOMOSERINE | plastid | 2.7.1.39 | Glyma.14G001000 | -
CYSPH-RXN:NIL | O-PHOSPHO-L-HOMOSERINE + L-Cysteine → L-CYSTATHIONINE + Pi | plastid | 2.5.1.- | Glyma.09G235400 or Glyma.05G113800 or Glyma.18G261600 | -
CYSTATHIONINE-BETA-LYASE-RXN:Cystathionine β-lyase | H2O + L-CYSTATHIONINE → Pyruvate + HOMO-CYS + NH3 | plastid | 4.4.1.8 | Glyma.03G129700 | -

Subsystem: methioninebiosynthesisII